Cell Envelope Biosynthesis, LPS Biosynthesis in Pseudomonas putida KT2440
Subsystem of m9-EX_glc_e:2.48-EX_glcn_e:2.48-EX_fru_e:0.44Context_Model (extrevaro/e-merlin), a genome-scale metabolic model of Pseudomonas putida KT2440. It holds 11 reactions and 7 genes.
The model file names no subsystems; reactions are grouped by the subsystem or pathway that their identifiers have in BiGG, VMH, KEGG or MetaCyc, so a group may be only a fragment of its pathway.

reaction | equation | compartment | EC | gene rule | PMID
LPS heptose kinase I  P putida LPS core synthesis | ATP C10H12N5O13P3 + Heptosyl heptosyl kdo2 lipidA from pseudomonas -> ADP C10H12N5O10P2 + H+ + Heptosyl 1 3 phospho 4 heptosyl 1 5 kdo2 lipidA | cytosol | - | PP_0344 | -
LPS heptose kinase II  Pputida LPS core synthesis | ATP C10H12N5O13P3 + Heptosyl 1 3 phospho 4 heptosyl 1 5 kdo2 lipidA -> ADP C10H12N5O10P2 + H+ + Heptosyl 1 3 biphospho 2 4 heptosyl 1 5 kdo2 lipidA | cytosol | - | PP_0345 or PP_0346 | -
Phosphoethanolamine transferase  c C181 | Heptosyl 1 3 biphospho 2 4 heptosyl 1 5 kdo2 lipidA + Phosphatidylethanolamine (dioctadec-11-enoyl, n-C18:1) -> 1,2-Diacyl-sn-glycerol (dioctadec-11-enoyl, n-C18:1) + Heptosyl 1 3 ethanolaminephosphate 2 phospho 4 heptosyl 1 5 kdo2 lipidA | cytosol | - | - | -
LPS heptose kinase III  Pputida LPS core synthesis | ATP C10H12N5O13P3 + Heptosyl 1 3 ethanolaminephosphate 2 phospho 4 heptosyl 1 5 kdo2 lipidA -> ADP C10H12N5O10P2 + H+ + Phospho 6 heptosyl 1 3 ethanolaminephosphate 2 phospho 4 heptosyl 1 5 kdo2 lipidA | cytosol | - | PP_0345 or PP_0346 | -
LPS heptose carbamoyltransferase  LPS core P putida synthesis | Carbamoyl phosphate + Phospho 6 heptosyl 1 3 ethanolaminephosphate 2 phospho 4 heptosyl 1 5 kdo2 lipidA -> H+ + Carbamyl 7 phospho 6 heptosyl 1 3 ethanolaminephosphate 2 phospho 4 heptosyl 1 5 kdo2 lipidA + Phosphate | cytosol | - | PP_4944 | -
Galactosyltransferase  LPS core synthesis   galactosyl  1 3Hep1  heptosyl  1 3  heptosyl  1 5  kdo2 lipidA | Carbamyl 7 phospho 6 heptosyl 1 3 ethanolaminephosphate 2 phospho 4 heptosyl 1 5 kdo2 lipidA + UDPgalactose -> Galactosyl 1 3 LPS inner core kt + H+ + UDP C9H11N2O12P2 | cytosol | - | PP_0343 | -
Glucosyltransferase  LPS core synthesis   glycosyl  1  4  galactosyl  1 3Hep1  heptosyl  1 3  heptosyl  1 5  kdo2 lipidA | Galactosyl 1 3 LPS inner core kt + UDPglucose -> Glucosyl 1 4 galactosyl 1 3 LPS iner core kt + H+ + UDP C9H11N2O12P2 | cytosol | - | PP_4943 | -
LPS alanyltransferase  LPS core Pputida synthesis | L-Alanyl-tRNA(Ala) + Glucosyl 1 4 galactosyl 1 3 LPS iner core kt -> Glucosyl 1 4 alanyl 2 galactosyl 1 3Hep1 heptosyl 1 3 heptosyl 1 5 kdo2 lipidA + TRNA(Ala) | cytosol | - | - | -
Glycosyltransferase III  LPS core synthesis   glucosyl  1  3 glucosyl  1  4  alanyl   2  galactosyl  1 3Hep1  heptosyl  1 3  heptosyl  1 5  kdo2 lipidA | Glucosyl 1 4 alanyl 2 galactosyl 1 3Hep1 heptosyl 1 3 heptosyl 1 5 kdo2 lipidA + UDPglucose -> Glucosyl 1 3 glucosyl 1 4 alanyl 2 galactosyl 1 3Hep1 heptosyl 1 3 heptosyl 1 5 kdo2 lipidA + H+ + UDP C9H11N2O12P2 | cytosol | - | - | -
Glycosyltransferase IV  LPS core synthesis   glucosyl  1  6  glucosyl  1  3 glucosyl  1  4  alanyl   2  galactosyl  1 3Hep1  heptosyl  1 3  heptosyl  1 5  kdo2 lipidA | Glucosyl 1 3 glucosyl 1 4 alanyl 2 galactosyl 1 3Hep1 heptosyl 1 3 heptosyl 1 5 kdo2 lipidA + UDPglucose -> H+ + Lipopolysaccharide core Pputida + UDP C9H11N2O12P2 | cytosol | - | - | -
Core oligosaccharide lipid A transport via ABC system  periplasm | ATP C10H12N5O13P3 [cytosol] + H2O [cytosol] + Lipopolysaccharide core Pputida [cytosol] -> ADP C10H12N5O10P2 [cytosol] + H+ [cytosol] + Lipopolysaccharide core Pputida [periplasm] + Phosphate [cytosol] | several | - | PP_4935 | -

Genes: PP_4944, PP_0344, PP_0345, PP_0346, PP_0343, PP_4943, PP_4935